# Carbon metabolism - Turicibacter faecis
KEGG pathway tfc01200
Organism: Turicibacter faecis (Prokaryotes > Bacteria > other Bacillota > Turicibacter)
Projected from a reference pathway through KEGG orthologs, so not all of it need apply to this organism.
Only part of this genome's gene assignments is listed here.
Class: Pathway map

Glycolysis (Embden-Meyerhof pathway), glucose => pyruvate (module M00001, complete in this genome)
1) alpha-D-Glucose => alpha-D-Glucose 6-phosphate. ATP + alpha-D-Glucose <=> ADP + alpha-D-Glucose 6-phosphate (R01786, EC 2.7.1.2). Catalysed by glucokinase: glcK (T23_07700).
2) alpha-D-Glucose 6-phosphate <=> D-Fructose 6-phosphate (R13199, EC 5.3.1.9). Catalysed by glucose-6-phosphate isomerase: pgi (T23_16010).
3) D-Fructose 6-phosphate => D-Fructose 1,6-bisphosphate. ATP + D-Fructose 6-phosphate <=> ADP + D-Fructose 1,6-bisphosphate (R00756, EC 2.7.1.11). Catalysed by 6-phosphofructokinase 1: pfkA (T23_15850).
4) D-Fructose 1,6-bisphosphate <=> Glycerone phosphate + D-Glyceraldehyde 3-phosphate (R01068, EC 4.1.2.13). Catalysed by fructose-bisphosphate aldolase, class II: T23_02810.
5) Glycerone phosphate <=> D-Glyceraldehyde 3-phosphate. D-Glyceraldehyde 3-phosphate <=> Glycerone phosphate (R01015, EC 5.3.1.1). Catalysed by triosephosphate isomerase (TIM): tpiA_1 (T23_01180), tpiA_2 (T23_16420).
6) D-Glyceraldehyde 3-phosphate <=> 3-Phospho-D-glyceroyl phosphate. D-Glyceraldehyde 3-phosphate + Orthophosphate + NAD+ <=> 3-Phospho-D-glyceroyl phosphate + NADH + H+ (R01061, EC 1.2.1.12). Catalysed by glyceraldehyde 3-phosphate dehydrogenase (phosphorylating): gapA (T23_01150).
7) 3-Phospho-D-glyceroyl phosphate <=> 3-Phospho-D-glycerate. ATP + 3-Phospho-D-glycerate <=> ADP + 3-Phospho-D-glyceroyl phosphate (R01512, EC 2.7.2.3). Catalysed by phosphoglycerate kinase: pgk (T23_01170).
8) 3-Phospho-D-glycerate <=> 2-Phospho-D-glycerate. 2-Phospho-D-glycerate <=> 3-Phospho-D-glycerate (R01518, EC 5.4.2.12). Catalysed by 2,3-bisphosphoglycerate-independent phosphoglycerate mutase: gpmI (T23_02510).
9) 2-Phospho-D-glycerate <=> Phosphoenolpyruvate. 2-Phospho-D-glycerate <=> Phosphoenolpyruvate + H2O (R00658, EC 4.2.1.11). Catalysed by enolase 1/2/3: eno (T23_02530).
10) Phosphoenolpyruvate => Pyruvate. ATP + Pyruvate <=> ADP + Phosphoenolpyruvate (R00200, EC 2.7.1.40). Catalysed by pyruvate kinase: pyk (T23_15840).

Cysteine biosynthesis, serine => cysteine (module M00021, complete in this genome)
1) L-Serine => O-Acetyl-L-serine. L-Serine + Acetyl-CoA <=> O-Acetyl-L-serine + CoA (R00586, EC 2.3.1.30). Catalysed by serine O-acetyltransferase: cysE (T23_15990).
2) O-Acetyl-L-serine + Hydrogen sulfide => L-Cysteine. O-Acetyl-L-serine + Hydrogen sulfide <=> L-Cysteine + Acetate (R00897, EC 2.5.1.47). Catalysed by cysteine synthase: T23_05340.

Phosphate acetyltransferase-acetate kinase pathway, acetyl-CoA => acetate (module M00579, complete in this genome)
1) Acetyl-CoA <=> Acetyl phosphate. Acetyl-CoA + Orthophosphate <=> CoA + Acetyl phosphate (R00230, EC 2.3.1.8). Catalysed by phosphate acetyltransferase: pta (T23_20530).
2) Acetyl phosphate <=> Acetate. ATP + Acetate <=> ADP + Acetyl phosphate (R00315, EC 2.7.2.1). Catalysed by acetate kinase: ackA (T23_15880).

Reductive pentose phosphate cycle (Calvin cycle) (module M00165, partly present)
1) CO2 + D-Ribulose 1,5-bisphosphate => 3-Phospho-D-glycerate. Reaction R00024.
2) 3-Phospho-D-glycerate <=> 3-Phospho-D-glyceroyl phosphate. Reaction R01512 (pgk), as in step 7 of module M00001.
3) 3-Phospho-D-glyceroyl phosphate <=> D-Glyceraldehyde 3-phosphate. Reaction R01061 (gapA), as in step 6 of module M00001.
4) D-Glyceraldehyde 3-phosphate <=> Glycerone phosphate. Reaction R01015 (tpiA_1, tpiA_2), as in step 5 of module M00001.
5) D-Glyceraldehyde 3-phosphate + Glycerone phosphate <=> D-Fructose 1,6-bisphosphate. Reaction R01068 (T23_02810), as in step 4 of module M00001.
6) D-Fructose 1,6-bisphosphate => D-Fructose 6-phosphate. D-Fructose 1,6-bisphosphate + H2O <=> D-Fructose 6-phosphate + Orthophosphate (R00762, EC 3.1.3.11). Catalysed by fructose-1,6-bisphosphatase II: glpX (T23_00350).
7) D-Fructose 6-phosphate + D-Glyceraldehyde 3-phosphate <=> D-Erythrose 4-phosphate + D-Xylulose 5-phosphate (R01067, EC 2.2.1.1). Catalysed by transketolase: T23_06180.
8) D-Erythrose 4-phosphate + Glycerone phosphate => Sedoheptulose 1,7-bisphosphate. Sedoheptulose 1,7-bisphosphate <=> Glycerone phosphate + D-Erythrose 4-phosphate (R01829, EC 4.1.2.13). Catalysed by fructose-bisphosphate aldolase, class II: T23_02810.
9) From the product of step 7: D-Erythrose 4-phosphate + D-Fructose 6-phosphate <=> Sedoheptulose 7-phosphate + D-Glyceraldehyde 3-phosphate. Reaction R08575.
10) From the product of step 8: Sedoheptulose 1,7-bisphosphate => Sedoheptulose 7-phosphate. Reaction R01845.
11) Sedoheptulose 7-phosphate + D-Glyceraldehyde 3-phosphate <=> D-Ribose 5-phosphate + D-Xylulose 5-phosphate (R01641, EC 2.2.1.1). Catalysed by transketolase: T23_06180.
12) D-Ribose 5-phosphate <=> D-Ribulose 5-phosphate (R01056, EC 5.3.1.6). Catalysed by ribose 5-phosphate isomerase B: ywlF (T23_18540).
13) From the product of step 11: D-Xylulose 5-phosphate <=> D-Ribulose 5-phosphate. D-Ribulose 5-phosphate <=> D-Xylulose 5-phosphate (R01529, EC 5.1.3.1). Catalysed by ribulose-phosphate 3-epimerase: rpe (T23_14010).
14) D-Ribulose 5-phosphate => D-Ribulose 1,5-bisphosphate. Reaction R01523.

Further reactions
  Acetyl-CoA => Malonyl-CoA. ATP + Acetyl-CoA + HCO3- <=> ADP + Orthophosphate + Malonyl-CoA (R00742, EC 6.4.1.2). Catalysed by acetyl-CoA carboxylase, biotin carboxylase subunit: accC (T23_01880); acetyl-CoA carboxylase carboxyl transferase subunit beta: accD (T23_01890); acetyl-CoA carboxylase biotin carboxyl carrier protein: accB (T23_01870).
  Acetyl-CoA <=> Pyruvate. 2 Reduced ferredoxin + Acetyl-CoA + CO2 + 2 H+ <=> 2 Oxidized ferredoxin + Pyruvate + CoA (R01196, EC 1.2.7.1). Catalysed by pyruvate-ferredoxin/flavodoxin oxidoreductase: T23_05500.
  Acetyl-CoA <=> Pyruvate. Pyruvate + CoA + Oxidized flavodoxin <=> Acetyl-CoA + CO2 + Reduced flavodoxin (R10866, EC 1.2.8.1). Catalysed by pyruvate-ferredoxin/flavodoxin oxidoreductase: T23_05500.
  Glycine => L-Serine. 5,10-Methylenetetrahydrofolate + Glycine + H2O <=> Tetrahydrofolate + L-Serine (R00945, EC 2.1.2.1). Catalysed by glycine hydroxymethyltransferase: glyA (T23_00110).
  Formate + Tetrahydrofolate => 10-Formyltetrahydrofolate. Tetrahydrofolate + Formate + ATP <=> ADP + Orthophosphate + 10-Formyltetrahydrofolate (R00943, EC 6.3.4.3). Catalysed by formate--tetrahydrofolate ligase: fhs (T23_20370).
  10-Formyltetrahydrofolate => 5,10-Methenyltetrahydrofolate. 5,10-Methenyltetrahydrofolate + H2O <=> 10-Formyltetrahydrofolate + H+ (R01655, EC 3.5.4.9). Catalysed by methylenetetrahydrofolate dehydrogenase (NADP+) / methenyltetrahydrofolate cyclohydrolase: folD (T23_00120).
  5,10-Methenyltetrahydrofolate => 5,10-Methylenetetrahydrofolate. 5,10-Methylenetetrahydrofolate + NADP+ <=> 5,10-Methenyltetrahydrofolate + NADPH (R01220, EC 1.5.1.5). Catalysed by methylenetetrahydrofolate dehydrogenase (NADP+) / methenyltetrahydrofolate cyclohydrolase: folD.
  2-Dehydro-3-deoxy-6-phospho-D-gluconate <=> D-Glyceraldehyde 3-phosphate + Pyruvate (R05605, EC 4.1.2.14). Catalysed by 2-dehydro-3-deoxyphosphogluconate aldolase / (4S)-4-hydroxy-2-oxoglutarate aldolase: eda-1 (T23_01190).
  D-Ribose 5-phosphate <=> 5-Phospho-alpha-D-ribose 1-diphosphate. ATP + D-Ribose 5-phosphate <=> AMP + 5-Phospho-alpha-D-ribose 1-diphosphate (R01049, EC 2.7.6.1). Catalysed by ribose-phosphate pyrophosphokinase: prs2 (T23_20420).
  alpha-D-Glucose 6-phosphate <=> beta-D-Fructose 6-phosphate (R02740, EC 5.3.1.9). Catalysed by glucose-6-phosphate isomerase: pgi.
  L-Serine => Ammonia + Pyruvate. L-Serine <=> Pyruvate + Ammonia (R00220, EC 4.3.1.17, 4.3.1.19). Catalysed by L-serine dehydratase: sdaB (T23_18010); threonine dehydratase: T23_00470.

Modules complete in this genome
  Cysteine biosynthesis, serine => cysteine (M00021)
  Glycolysis, core module involving three-carbon compounds (M00002)
  PRPP biosynthesis, ribose-5P => PRPP (M00005)
  Glycolysis (Embden-Meyerhof pathway), glucose => pyruvate (M00001)
  Phosphate acetyltransferase-acetate kinase pathway, acetyl-CoA => acetate (M00579)
  Pyruvate oxidation, pyruvate => acetyl-CoA (M00307)
